One subsystem of EMBL GEMs Enterococcus faecium DO, a genome-scale metabolic model of Enterococcus faecium DO: 5 reactions and 5 genes.
The model file names no subsystems; reactions are grouped by the subsystem or pathway that their identifiers have in BiGG, VMH, KEGG or MetaCyc, so a group may be only a fragment of its pathway.

1. Beta-glucoside kinase
   ATP + H2O + Cellobiose → ADP + D-Glucose 6-phosphate + D-Glucose + H+  (cytosol)
   Genes: YP_006376646.1

2. Beta-fructofuranosidase
   H2O + Alpha,alpha'-Trehalose 6-phosphate → D-Fructose + D-Glucose 6-phosphate  (cytosol)
   Genes: YP_006375618.1

3. Maltose 6  phosphate glucosidase, EC 3.2.1.122
   H2O + Maltose 6'-phosphate → D-Glucose 6-phosphate + D-Glucose  (cytosol)
   Genes: YP_006375618.1

4. Alpha glucosidase, EC 3.2.1.20
   H2O + Maltose → 2 D-Glucose  (cytosol)
   Genes: YP_006374982.1 or YP_006376014.1

5. Maltose phosphorylase, EC 2.4.1.8
   Maltose + Phosphate → D-Glucose + Beta D Glucose 1 phosphate  (cytosol)
   Genes: YP_006375024.1

Subsystem: Starch and sucrose metabolism